Reactions with no subsystem in Intestinimonas massiliensis (metagenomic species pangenome msp_1012) (part 1 of 2)
Subsystem of Gut microbiome atlas model msp_1012, a genome-scale metabolic model of Intestinimonas massiliensis (metagenomic species pangenome msp_1012). It holds 284 reactions.

reaction | equation | compartment | EC | gene rule | PMID
Triphosphate phosphohydrolase | Phosphate + PPi => H2O + Triphosphate | cytosol | 3.6.1.25, 3.6.1.1 | - | -
adenylate kinase (Inorganic triphosphate) | AMP + H+ + Triphosphate <=> ADP + PPi | cytosol | 2.7.4.3 | - | -
Adenosine 3',5'-bisphosphate 3'(2')-phosphohydrolase | H2O + Adenosine 3-5-bisphosphate => Phosphate + AMP + H+ | cytosol | 3.1.3.7 | - | -
S-Adenosyl-L-homocysteine aminohydrolase | NH3 + S-Inosyl-L-homocysteine => H2O + S-Adenosyl-homocysteine + H+ | cytosol | 3.5.4.28 | - | -
uroporphyrinogen methyltransferase | 2 S-Adenosyl-L-methionine + UroporphyrinogenIII <=> 2 S-Adenosyl-homocysteine + 4 H+ + Sirohydrochlorin | cytosol | 2.1.1.107 | - | -
S-adenosyl-L-methionine:dTDP-3-amino-3,4,6-trideoxy-D-glucoseN-methyltransferase (dTDP-D-desosamine-forming) | 2 S-Adenosyl-L-methionine + dTDP-3-amino-3,4,6-trideoxy-D-glucose <=> 2 S-Adenosyl-homocysteine + dTDP-alpha-D-desosamine | cytosol | 2.1.1.- | - | -
sirohydrochlorin ferrochelatase | Fe2+ + Sirohydrochlorin <=> 2 H+ + Siroheme | cytosol | - | - | -
Biomass_Bacteria | 54.613 H2O + 59.98 ATP + 0.001787 NAD + 4.5e-05 NADH + 0.000335 NADPH + 0.000112 NADP + 0.000168 CoA + 0.01128 NH3 + 0.000223 FAD + 0.000223 Pyridoxal phosphate + 0.000223 S-Adenosyl-L-methionine + 0.000279 Acetyl-CoA + 0.2557 L-Glutamate + 0.000223 Heme + 0.003008 Mn2+ + 0.5953 Glycine + 0.003008 Zn2+ + 0.4991 L-Alanine + 0.2091 GTP + 0.3334 L-Lysine + 0.2342 L-Aspartate + 0.000223 GSH + 0.00376 Sulfate + 0.2874 L-Arginine + 0.1298 CTP + 0.2557 L-Glutamine + 0.2097 L-Serine + 0.000223 TPP + 0.003008 Cu2+ + 0.1493 L-Methionine + 0.1401 UTP + 0.004512 Ca2+ + 0.05523 L-Tryptophan + 0.18 L-Phenylalanine + 0.134 L-Tyrosine + 3.1e-05 Malonyl-CoA + 9.8e-05 Succinyl-CoA + 0.08899 L-Cysteine + 0.000223 Tetrahydrofolate + 0.004512 Cl- + 0.4378 L-Leucine + 0.02481 dATP + 0.03327 Putrescine + 0.0921 L-Histidine + 0.000223 5-10-Methylenetetrahydrofolate + 0.2148 L-Proline + 0.2342 L-Asparagine + 0.003008 Co2+ + 0.4119 L-Valine + 0.2465 L-Threonine + 0.000223 10-Formyltetrahydrofolate + 0.000223 Chorismate + 0.000223 Riboflavin + 0.02561 dGTP + 0.007519 Mg + 0.006744 Spermidine + 0.2823 L-Isoleucine + 0.000223 5-Methyltetrahydrofolate + 0.02561 dCTP + 0.02481 TTP + 0.000223 Siroheme + 5.5e-05 Bactoprenyl diphosphate + 0.006767 Fe2+ + 0.006767 fe3 + 0.001345 two linked disacharide tripeptide murein units (uncrosslinked, middle of chain) + 0.000605 two disacharide linked murein units, tripeptide crosslinked tetrapeptide (A2pm->D-ala) (middle of chain) + 0.005381 two linked disacharide tetrapeptide murein units (uncrosslinked, middle of chain) + 0.005448 two disacharide linked murein units, tetrapeptide corsslinked tetrapeptide (A2pm->D-ala) (middle of chain) + 0.000673 three disacharide linked murein units (tetrapeptide crosslinked tetrapeptide (A2pm->D-ala) & tetrapeptide corsslinked tetrapeptide (A2pm->D-ala)) (middle of chain) => 59.81 ADP + 58.8062 Phosphate + 0.7498 PPi + 59.81 H+ + Biomass | cytosol | - | - | -
2,3-Diaminopropionate ammonia-lyase | H2O + H+ + 2,3-Diaminopropionate => 2 NH3 + Pyruvate | cytosol | 4.3.1.15 | - | -
Cystathionine L-homocysteine-lyase (deaminating) | H2O + Cystathionine <=> NH3 + Pyruvate + Homocysteine | cytosol | 4.4.1.8 | - | -
L-2,4-Diaminobutanoate:pyruvate aminotransferase | Pyruvate + L-2,4-Diaminobutyrate <=> L-Alanine + L-Aspartate4-semialdehyde | cytosol | 2.6.1.46 | - | -
N-Acetylmuramoyl-Ala amidohydrolase | H2O + N-Acetylmuramoyl-Ala <=> L-Alanine + N-Acetyl-D-muramoate | cytosol | 3.5.1.28 | - | -
N-Acetylmuramoyl-Ala amidohydrolase | H2O + N-Acetylmuramoyl-Ala <=> L-Alanine + N-Acetylmuramate | cytosol | 3.5.1.28 | - | -
2-Acetolactate pyruvate-lyase (carboxylating) | TPP + ALCTT <=> Pyruvate + 2-Hydroxyethyl-ThPP | cytosol | 2.2.1.6 | - | -
rxn05938 | CoA + Pyruvate + Oxidizedferredoxin => CO2 + Acetyl-CoA + H+ + Reducedferredoxin | cytosol | 1.2.7.1 | - | -
Acetyl-CoA:chloramphenicol O3-acetyltransferase | Acetyl-CoA + Chloramphenicol => CoA + Chloramphenicol 3-acetate | cytosol | 2.3.1.28 | - | -
(E)-Glutaconate CoA-transferase | Acetyl-CoA + Glutaconic acid <=> Acetate + Glutaconyl-1-CoA | cytosol | 2.8.3.12 | - | -
Acyl-CoA:acetate CoA-transferase | Acetate + Acyl-CoA <=> Acetyl-CoA + Alkanate | cytosol | 2.8.3.8 | - | -
Acetyl-CoA:hexanoate-CoA transferase | Acetyl-CoA + Hexanoate <=> Acetate + Hexanoyl-CoA | cytosol | 2.8.3.8 | - | -
Acetate:citrate-(pro-3S)-lyase(thiol-form) ligase (AMP-forming) | ATP + Acetate + H+ + Citrate (pro-3S)-lyase (thiol form) <=> PPi + AMP + Citrate (pro-3S)-lyase (acetyl form) | cytosol | 6.2.1.22 | - | -
Spermidine acetyltransferase (N8) | Acetyl-CoA + Spermidine => CoA + H+ + N8-Acetylspermidine | cytosol | 2.3.1.57 | - | -
Spermidine acetyltransferase (spermine) | 2 Acetyl-CoA + Spermine => 2 CoA + 2 H+ + N1,N12-Diacetylspermine | cytosol | 2.3.1.57 | - | -
Enoyl-CoA hydratase/aldolase | H2O + 4-Coumaroyl-CoA <=> Acetyl-CoA + p-Hydroxybenzaldehyde | cytosol | - | - | -
4-hydroxybenzoyl-CoA formation | H2O + NAD + CoA + 4-Coumaroyl-CoA <=> NADH + Acetyl-CoA + H+ + 4-hydroxybenoyl-CoA | cytosol | - | - | -
4-hydroxybenzoate formation | H2O + 4-hydroxybenoyl-CoA <=> CoA + H+ + 4-Hydroxybenzoate | cytosol | - | - | -
4-hydroxy-benzyl-alcohol dehydrogenase | NAD + 4-Hydroxy-benzylalcohol <=> NADH + H+ + p-Hydroxybenzaldehyde | cytosol | - | - | -
L-Glutamate:ferredoxin oxidoreductase (transaminating) | 2 L-Glutamate + Oxidizedferredoxin <=> 2-Oxoglutarate + L-Glutamine + 2 H+ + Reducedferredoxin | cytosol | 1.4.7.1 | - | -
4-Hydroxy-L-glutamate:2-oxoglutarate aminotransferase | 2-Oxoglutarate + 4-Hydroxy-L-glutamate <=> L-Glutamate + 4-Hydroxy-2-oxoglutarate | cytosol | 2.6.1.23, 2.6.1.1 | - | -
Aromatic-amino-acid:2-oxoglutarate aminotransferase | L-Glutamate + Aromatic oxo acid => 2-Oxoglutarate + 3 H+ + Aromatic amino acid | cytosol | 2.6.1.57 | - | -
Oxalosuccinate:NADP+ oxidoreductase (decarboxylating) | NADPH + CO2 + 2-Oxoglutarate => NADP + 2 H+ + Oxalosuccinate | cytosol | 1.1.1.42 | - | -
2-oxoglutarate synthase (rev) | CO2 + H+ + Succinyl-CoA + Reducedferredoxin <=> CoA + 2-Oxoglutarate + Oxidizedferredoxin | cytosol | 1.2.7.3 | - | -
rxn11732 | NADH + 2-Oxoglutarate + H+ => NAD + 2-Hydroxyglutarate | cytosol | 1.1.1.95 | - | -
Reduced ferredoxin:H+ oxidoreductase | 2 Oxidizedferredoxin + H2 => 2 H+ + 2 Reducedferredoxin | cytosol | 1.12.7.2 | - | -
Ferredoxin:NADP+ oxidoreductase | NADP + H+ + Reducedferredoxin <=> NADPH + Oxidizedferredoxin | cytosol | 1.18.1.2 | - | -
2-oxobutanoate:ferredoxin 2-oxidoreductase (CoA-propionylating) | CoA + 2-Oxobutyrate + Oxidizedferredoxin <=> CO2 + H+ + Propionyl-CoA + Reducedferredoxin | cytosol | 1.2.7.1, 1.2.7.2 | - | -
Phosphoenolpyruvate:protein-L-histidine N-pros-phosphotransferase | Pyruvate + H+ + Protein N-pros-phosphohistidine => Phosphoenolpyruvate + Protein histidine | cytosol | 2.7.3.9 | - | -
CTP:pyruvate O2-phosphotransferase | Phosphoenolpyruvate + CDP => Pyruvate + CTP | cytosol | 2.7.1.40 | - | -
PDH2 | CoA + Pyruvate + FMN + H+ => CO2 + Acetyl-CoA + FMNH2 | cytosol | 1.2.7.1 | - | -
TMDSf | 5-10-Methylenetetrahydrofolate + dUMP + FMNH2 <=> FMN + Tetrahydrofolate + dTMP | cytosol | 2.1.1.45 | - | -
glycine-cleavage system (lipoamide) irreversible, mitochondrial | Tetrahydrofolate + S-aminomethyldihydrolipoamide <=> NH3 + 5-10-Methylenetetrahydrofolate + Dihydrolipoamide | cytosol | 2.1.2.10 | - | -
5-Methyltetrahyfrofolate:(acceptor) oxidoreductase | 5-10-Methylenetetrahydrofolate + FADH2 <=> FAD + 5-Methyltetrahydrofolate | cytosol | 1.5.1.20, 1.7.99.5 | - | -
5,10-Methylenetetrahydrofolate:tRNA-UpsiC | 5-10-Methylenetetrahydrofolate + FADH2 + tRNA UpsiC => FAD + Tetrahydrofolate + tRNA TpsiC | cytosol | 2.1.1.74 | - | -
Dihydrolipoamide:NAD+ oxidoreductase | NAD + Dihydrolipoamide <=> NADH + H+ + Lipoamide | cytosol | 1.8.1.4 | - | -
Hypothetical enzyme | H2O + Pyruvate + Glyceraldehyde3-phosphate => Phosphate + CO2 + 1-Deoxy-D-xylulose | cytosol | - | - | -
thiazole synthesis from xylulose | L-Tyrosine + L-Cysteine + 1-Deoxy-D-xylulose => H2O + CO2 + NH3 + Pyruvate + 2 H+ + 4-Methyl-5--2-hydroxyethyl-thiazole + 4-Hydroxy-benzylalcohol | cytosol | - | - | -
rxn90004 | Pyruvate + dCTP <=> Phosphoenolpyruvate + dCDP | cytosol | 2.7.1.40 | - | -
UTP:pyruvate O2-phosphotransferase | UDP + Phosphoenolpyruvate => Pyruvate + UTP | cytosol | 2.7.1.40 | - | -
rxn90005 | Pyruvate + TTP <=> Phosphoenolpyruvate + dTDP | cytosol | 2.7.1.40 | - | -
ITP:pyruvate O2-phosphotransferase | Phosphoenolpyruvate + IDP => Pyruvate + ITP | cytosol | 2.7.1.40 | - | -
ITP:D-fructose-6-phosphate 1-phosphotransferase | ITP + D-fructose-6-phosphate => IDP + D-fructose-1,6-bisphosphate | cytosol | 2.7.1.11 | - | -
adentylate kinase (ITP) | AMP + ITP <=> ADP + IDP | cytosol | 2.7.4.3 | - | -
ITP:Sedoheptulose 7-phosphate 1-phosphotransferase | ITP + Sedoheptulose7-phosphate => IDP + Sedoheptulose 1,7-bisphosphate | cytosol | 2.7.1.11 | - | -
UTP:D-fructose-6-phosphate 1-phosphotransferase | UTP + D-fructose-6-phosphate => UDP + D-fructose-1,6-bisphosphate | cytosol | 2.7.1.11 | - | -
UTP:Sedoheptulose 7-phosphate 1-phosphotransferase | UTP + Sedoheptulose7-phosphate => UDP + Sedoheptulose 1,7-bisphosphate | cytosol | 2.7.1.11 | - | -
UDP-N-acetylglucosamine diphosphorylase | UTP + N-Acetyl-D-glucosamine1-phosphate <=> PPi + UDP-N-acetyl-D-galactosamine | cytosol | 2.7.7.23 | - | -
UDP-N-acetyl-D-galactosamine pyrophosphohydrolase (periplasm) | H2O + UDP-N-acetyl-D-galactosamine => UMP + N-Acetyl-D-galactosamine 1-phosphate | cytosol | 3.6.1.45 | - | -
UDPMurAc(oyl-L-Ala-D-gamma-Glu-L-Lys-D-Ala-D-Ala):undecaprenyl- | Undecaprenylphosphate + UDP-N-acetylmuramoyl-L-alanyl-D-glutamyl-L-lysyl-D-alanyl-D-alanine <=> UMP + N-acetylmuramoyl-L-alanyl-D-glutamyl-L-lysyl-D-alanyl-D-alanine-diphosphoundecaprenol | cytosol | 2.7.8.13 | - | -
mevalonate kinase (utp) | UTP + Mevalonic acid => UDP + 5-phosphomevalonate | cytosol | 2.7.1.36 | - | -
CTP:D-fructose-6-phosphate 1-phosphotransferase | CTP + D-fructose-6-phosphate => CDP + D-fructose-1,6-bisphosphate | cytosol | 2.7.1.11 | - | -
CTP:Sedoheptulose 7-phosphate 1-phosphotransferase | CTP + Sedoheptulose7-phosphate => CDP + Sedoheptulose 1,7-bisphosphate | cytosol | 2.7.1.11 | - | -
ribonucleoside-triphosphate reductase (CTP) (flavodoxin) | CTP + flavodoxin (reduced) <=> H2O + dCTP + flavodoxin (oxidized) | cytosol | - | - | -
flavodoxin reductase (NADPH) | NADPH + H+ + flavodoxin (oxidized) <=> NADP + flavodoxin (reduced) | cytosol | 1.18.1.2 | - | -
ribonucleoside-triphosphate reductase (ATP) (flavodoxin) | ATP + flavodoxin (reduced) <=> H2O + dATP + flavodoxin (oxidized) | cytosol | - | - | -
rxn90003 | H+ + dATP + 3-Phosphoglycerate <=> dADP + 1,3-Bisphospho-D-glycerate | cytosol | 2.7.2.3 | - | -
rxn90002 | H+ + 3-Phosphoglycerate + dGTP <=> 1,3-Bisphospho-D-glycerate + dGDP | cytosol | 2.7.2.3 | - | -
phosphopantothenate-cysteine ligase | CTP + L-Cysteine + 4-phosphopantothenate => Phosphate + H+ + CDP + (R)-4'-Phosphopantothenoyl-L-cysteine | cytosol | 6.3.2.5 | - | -
(S)-2-Aceto-2-hydroxybutanoate pyruvate-lyase (carboxylating) | 2-Oxobutyrate + 2-Hydroxyethyl-ThPP => TPP + 2-Aceto-2-hydroxybutanoate | cytosol | 2.2.1.6 | - | -
D-xylulose-5-phosphate:thiamin diphosphate | TPP + D-Xylulose5-phosphate <=> Glyceraldehyde3-phosphate + 2-(1,2-Dihydroxyethyl)-TPP | cytosol | 2.2.1.1, 2.2.1.3 | - | -
D-Sedoheptulose-7-phosphate:thiamin diphosphate | TPP + Sedoheptulose7-phosphate <=> ribose-5-phosphate + 2-(1,2-Dihydroxyethyl)-TPP | cytosol | 2.2.1.1 | - | -
Acetamide amidohydrolase | H2O + Acetamide => NH3 + Acetate | cytosol | 3.5.1.4 | - | -
D-Glucose-6-phosphate ketol-isomerase | D-glucose-6-phosphate <=> D-fructose-6-phosphate | cytosol | 5.3.1.9 | - | -
trans-1,2-dihydrobenzene-1,2-diol:NADP+ oxidoreductase | NADP + trans-1,2-Dihydrobenzene-1,2-diol => NADPH + H+ + Catechol | cytosol | 1.3.1.20 | - | -
Glycerone phosphate phosphohydrolase (alkaline optimum) | H2O + Glycerone-phosphate => Phosphate + H+ + Glycerone | cytosol | 3.1.3.1 | - | -
S-(5-deoxy-D-ribos-5-yl)-L-homocysteine homocysteine-lyase | H2O + S-Ribosylhomocysteine => D-Ribose + Homocysteine | cytosol | 4.4.1.21 | - | -
N-D-ribosylpurine ribohydrolase | H2O + Nebularine <=> D-Ribose + Purine | cytosol | 3.2.2.1 | - | -
Purine nucleoside:orthophosphate ribosyltransferase | Phosphate + H+ + Nebularine <=> Purine + Ribose 1-phosphate | cytosol | 2.4.2.1 | - | -
citrate hydro-lyase | Citrate <=> Isocitrate | cytosol | 4.2.1.3 | - | -
butanoate:NAD+ delta2-oxidoreductase | NADH + H+ + 2-Butenoate => NAD + Butyrate | cytosol | 1.3.1.31 | - | -
N-Acyl-O-acetylneuraminate O-acetylesterase | H2O + N-Acetyl-O-acetylneuraminate => Acetate + H+ + Neu5Ac | cytosol | 3.1.1.53 | - | -
3-Hydroxy-2-methylpropanoate:NAD+ oxidoreductase | NADH + H+ + 3-Oxo-2-methylpropanoate => NAD + 3-Hydroxyisobutyrate | cytosol | 1.1.1.31, 1.1.1.35 | - | -
succinyl-CoA:3-hydroxy-3-methylglutarate CoA-transferase | Succinyl-CoA + Meglutol <=> Succinate + HMG-CoA | cytosol | 2.8.3.13 | - | -
(R)-10-Hydroxystearate 10-hydro-lyase | H2O + Oleate => (R)-10-Hydroxystearate | cytosol | 4.2.1.53 | - | -
D-O-Phosphoserine phosphohydrolase | H2O + D-O-Phosphoserine => Phosphate + H+ + D-Serine | cytosol | 3.1.3.3 | - | -
2-Propyn-1-al:NAD+ oxidoreductase | H2O + NAD + 2-Propyn-1-al => NADH + 2 H+ + Propynoate | cytosol | 1.2.1.3 | - | -
3'-Ribonucleotide phosphohydrolase | H2O + 3'-Ribonucleotide => Phosphate + H+ + Ribonucleoside | cytosol | 3.1.3.6 | - | -
(2R,3S)-2,3-dimethylmalate hydro-lyase (dimethylmaleate-forming) | (2R,3S)-2,3-Dimethylmalate <=> H2O + Dimethylmaleic acid | cytosol | 4.2.1.85 | - | -
Nucleoside-2',3'-cyclic-phosphate 3'-nucleotidohydrolase | H2O + 2',3'-Cyclic nucleotide => Nucleoside 3'-phosphate | cytosol | 3.1.4.16 | - | -
Trihexosylceramide N-acetylhexosaminohydrolase | H2O + Globoside => N-Acetyl-D-chondrosamine + Trihexosylceramide | cytosol | 3.2.1.52 | - | -
3-Phospho-D-erythronate hydro-lyase | 3-Phospho-D-erythronate <=> H2O + Phosphoenol-4-deoxy-3-tetrulosonate | cytosol | 4.2.1.11 | - | -
(S)-4-Amino-5-oxopentanoate:NADP+ 5-oxidoreductase | NADP + Phosphate + L-Glutamate1-semialdehyde <=> NADPH + L-Glutamyl 1-phosphate | cytosol | 1.2.1.41 | - | -
ATP:L-methione S-adenosyltransferase | H2O + ATP + Selenomethionine <=> Phosphate + PPi + Se-Adenosylselenomethionine | cytosol | 2.5.1.6 | - | -
4-Carboxy-4-hydroxy-2-oxoadipate hydro-lyase | 4-Carboxy-4-hydroxy-2-oxoadipate <=> H2O + 4-Carboxy-2-oxo-3-hexenedioate | cytosol | 4.2.1.80 | - | -
rxn03282 | NAD + 5beta-Cholestane-3alpha,7alpha,26-triol <=> NADH + H+ + 3alpha,7alpha-Dihydroxy-5beta-cholestan-26-al | cytosol | 1.1.1.1 | - | -
3alpha,7alpha-Dihydroxy-5beta-cholestan-26-al:NAD+ oxidoreductase | H2O + NAD + 3alpha,7alpha-Dihydroxy-5beta-cholestan-26-al => NADH + 2 H+ + 3alpha,7alpha-Dihydroxy-5beta-cholestanate | cytosol | 1.2.1.3 | - | -
Selenocystathionine Lysteine-lyase (deaminating) | H2O + Selenocystathionine <=> NH3 + 2-Oxobutyrate + Selenocysteine | cytosol | 4.4.1.1 | - | -
Undecaprenyl-diphospho-N-acetylmuramoyl-(N-acetylglucosamine)- | ATP + NH3 + Undecaprenyl-diphospho-N-acetylmuramoyl-(N-acetylglucosamine)-L-alanyl-D-glutamyl-L-lysyl-D-alanyl-D-alanine => ADP + Phosphate + H+ + Undecaprenyl-diphospho-N-acetylmuramoyl-(N-acetylglucosamine)-L-alanyl-D-glutaminyl-L-lysyl-D-alanyl-D-alanine | cytosol | 6.3.1.2 | - | -
Undecaprenyl-diphospho-N-acetylmuramoyl-(N-acetylglucosamine)- | ATP + NH3 + Undecaprenyl-diphospho-N-acetylmuramoyl--N-acetylglucosamine-L-ala-D-glu-meso-2-6-diaminopimeloyl-D-ala-D-ala => ADP + Phosphate + H+ + Undecaprenyl-diphospho-N-acetylmuramoyl-(N-acetylglucosamine)-L-alanyl-D-glutaminyl-meso-2,6-diaminopimeloyl-D-alanyl-D-alanine | cytosol | 6.3.1.2 | - | -
Acylneuraminyl hydrolase | H2O + GQ1 => Neu5Ac + GT1b | cytosol | 3.2.1.18 | - | -
rxn03467 | H2O + GT1b => Neu5Ac + GD1b | cytosol | 3.2.1.18 | - | -
rxn03548 | trans-3-Chloro-2-propene-1-ol => 2 H+ + 3-Chloroallyl aldehyde | cytosol | 1.1.1.1 | - | -
ADPglucose:sn-glycerol-3-phosphate 2-beta-D-glucosyltransferase | H2O + 3-Chloroallyl aldehyde => 3 H+ + cis-3-Chloroacrylic acid | cytosol | 1.2.1.3 | - | -
rxn03549 | cis-3-Chloro-2-propene-1-ol => 2 H+ + 3-Chloroallyl aldehyde | cytosol | 1.1.1.1 | - | -
rxn03609 | H2O + 2-Oxohex-trans-4-enoate => 4-Hydroxy-2-oxohexanoate | cytosol | 4.2.1.80 | - | -
beta-D-Galactopyranosyl-(13)-N-acetyl-D-hexosamine:phosphate | Phosphate + H+ + Lacto-N-biose <=> N-Acetyl-D-glucosamine + D-Galactose 1-phosphate | cytosol | 2.4.1.211 | - | -
di-trans,poly-cis-decaprenyl-diphosphate:isopentenyl-diphosphate | Isopentenyldiphosphate + all trans Decaprenyl diphosphate => PPi + Bactoprenyl diphosphate | cytosol | 2.5.1.31 | - | -
murein polymerizing transglycosylase 2 (three linked units) | Undecaprenyl-diphospho-N-acetylmuramoyl--N-acetylglucosamine-L-ala-D-glu-meso-2-6-diaminopimeloyl-D-ala-D-ala + two linked disacharide pentapeptide murein units (uncrosslinked, middle of chain) <=> Bactoprenyl diphosphate + three linked disacharide pentapeptide murein units (uncrosslinked, middle of chain) | cytosol | - | - | -
murein crosslinking transpeptidase 1A:(A2pm->D-ala) (periplasm) | three linked disacharide pentapeptide murein units (uncrosslinked, middle of chain) <=> 2 D-Alanine + three disacharide linked murein units (pentapeptide crosslinked tetrapeptide (A2pm->D-ala) tetrapeptide corsslinked tetrapeptide (A2pm->D-ala)) (middle of chain) | cytosol | - | - | -
murein D,D-carboxypeptidase (murein5px4p) (periplasm) | H2O + two disacharide linked murein units, pentapeptide crosslinked tetrapeptide (A2pm->D-ala) (middle of chain) <=> D-Alanine + two disacharide linked murein units, tetrapeptide corsslinked tetrapeptide (A2pm->D-ala) (middle of chain) | cytosol | 3.4.16.4 | - | -
murein D,D-carboxypeptidase (murein5px4px4p) (periplasm) | H2O + three disacharide linked murein units (pentapeptide crosslinked tetrapeptide (A2pm->D-ala) tetrapeptide corsslinked tetrapeptide (A2pm->D-ala)) (middle of chain) <=> D-Alanine + three disacharide linked murein units (tetrapeptide crosslinked tetrapeptide (A2pm->D-ala) & tetrapeptide corsslinked tetrapeptide (A2pm->D-ala)) (middle of chain) | cytosol | 3.4.16.4 | - | -
murein D,D-carboxypeptidase (murein5p5p) (periplasm) | H2O + two linked disacharide pentapeptide murein units (uncrosslinked, middle of chain) <=> D-Alanine + two linked disacharide pentapeptide and tetrapeptide murein units (uncrosslinked, middle of chain) | cytosol | 3.4.16.4 | - | -
murein D,D-carboxypeptidase (murein5p4p) (periplasm) | H2O + two linked disacharide pentapeptide and tetrapeptide murein units (uncrosslinked, middle of chain) <=> D-Alanine + two linked disacharide tetrapeptide murein units (uncrosslinked, middle of chain) | cytosol | 3.4.16.4 | - | -
murein D,D-carboxypeptidase (murein5p3p) (periplasm) | H2O + two linked disacharide pentapeptide and tripeptide murein units (uncrosslinked, middle of chain) <=> D-Alanine + two linked disacharide tetrapeptide and tripeptide murein units (uncrosslinked, middle of chain) | cytosol | 3.4.16.4 | - | -
murein L,D-carboxypeptidase (murein4p3p) (periplasm) | H2O + two linked disacharide tetrapeptide and tripeptide murein units (uncrosslinked, middle of chain) <=> D-Alanine + two linked disacharide tripeptide murein units (uncrosslinked, middle of chain) | cytosol | 3.4.17.13 | - | -
murein D,D-endopeptidase (murein5px4p) (periplasm) | H2O + two disacharide linked murein units, pentapeptide crosslinked tetrapeptide (A2pm->D-ala) (middle of chain) <=> two linked disacharide pentapeptide and tetrapeptide murein units (uncrosslinked, middle of chain) | cytosol | - | - | -
5'-ribonucleotide phosphohydrolase | H2O + 5'-Ribonucleotide => Phosphate + H+ + Ribonucleoside | cytosol | 3.1.3.5 | - | -
S-prenyl-L-cysteine:oxygen oxidoreductase | H2O + O2 + Prenyl-L-cysteine => H2O2 + L-Cysteine + Prenal | cytosol | 1.8.3.5 | - | -
FACOAL140(ISO) | ATP + CoA + H+ + fa1 => PPi + AMP + fa1coa | cytosol | 6.2.1.3 | - | -
G3POA_BS | Glycerol-3-phosphate + 0.1 Palmitoyl-CoA + 0.03 strcoa + 0.03 Myristoyl-CoA + 0.07 fa11coa + 0.17 fa12coa + 0.01 fa1coa + 0.2 fa3coa + 0.34 fa4coa + 0.05 fa6coa <=> CoA + 0.01 1ag3p_BS | cytosol | 2.3.1.15 | - | -
glycerol-3-phosphate O-acyltransferase | Glycerol-3-phosphate + 0.1 Palmitoyl-CoA + 0.03 strcoa + 0.03 Myristoyl-CoA + 0.07 Iso-C17:0 CoA + 0.17 Anteiso-C17:0 CoA + 0.01 Iso-C14:0 CoA + 0.2 Iso-C15:0 CoA + 0.34 Anteiso-C15:0 CoA + 0.05 Iso-C16:0 CoA <=> CoA + 0.01 1ag3p_BS | cytosol | 2.3.1.15 | - | -
isotetradecanoyl-glycerol-3-phosphate O-acyltransferase | Glycerol-3-phosphate + fa1coa => CoA + 1-isotetradecanoyl-sn-glycerol 3-phosphate | cytosol | 2.3.1.15 | - | -
FACOAL150(anteiso) | ATP + CoA + H+ + fa4 => PPi + AMP + fa4coa | cytosol | 6.2.1.3 | - | -
anteisopentadecanoyl-glycerol-3-phosphate O-acyltransferase | Glycerol-3-phosphate + fa4coa => CoA + 1-anteisopentadecanoyl-sn-glycerol 3-phosphate | cytosol | 2.3.1.15 | - | -
FACOAL150(ISO) | ATP + CoA + H+ + fa3 => PPi + AMP + fa3coa | cytosol | 6.2.1.3 | - | -
isopentadecanoyl-glycerol-3-phosphate O-acyltransferase | Glycerol-3-phosphate + fa3coa => CoA + 1-isopentadecanoyl-sn-glycerol 3-phosphate | cytosol | 2.3.1.15 | - | -
FACOAL160(ISO) | ATP + CoA + H+ + fa6 => PPi + AMP + fa6coa | cytosol | 6.2.1.3 | - | -
isohexadecanoyl-glycerol-3-phosphate O-acyltransferase | Glycerol-3-phosphate + fa6coa => CoA + 1-isohexadecanoyl-sn-glycerol 3-phosphate | cytosol | 2.3.1.15 | - | -
FACOAL170(anteiso) | ATP + CoA + H+ + fa12 => PPi + AMP + fa12coa | cytosol | 6.2.1.3 | - | -
anteisoheptadecanoyl-glycerol-3-phosphate O-acyltransferase | Glycerol-3-phosphate + fa12coa => CoA + 1-anteisoheptadecanoyl-sn-glycerol 3-phosphate | cytosol | 2.3.1.15 | - | -
FACOAL170(ISO) | ATP + CoA + H+ + fa11 => PPi + AMP + fa11coa | cytosol | 6.2.1.3 | - | -
isoheptadecanoyl-glycerol-3-phosphate O-acyltransferase | Glycerol-3-phosphate + fa11coa => CoA + 1-isoheptadecanoyl-sn-glycerol 3-phosphate | cytosol | 2.3.1.15 | - | -
tetradecanoyl-ACP:[acyl-carrier-protein] transferase | CoA + Myristoyl-ACP <=> Myristoyl-CoA + ACP | cytosol | 2.3.1.1 | - | -
myristoyl-glycerol-3-phosphate O-acyltransferase | Glycerol-3-phosphate + Myristoyl-CoA => CoA + 1-tetradecanoyl-sn-glycerol 3-phosphate | cytosol | 2.3.1.15 | - | -
glycerol-3-phosphate acyltransferase (C14:1) | Glycerol-3-phosphate + Tetradecenoyl-ACP <=> ACP + 1-tetradec-7-enoyl-sn-glycerol 3-phosphate | cytosol | 2.3.1.15 | - | -
glycerol-3-phosphate acyltransferase (C18:1) | Glycerol-3-phosphate + Octadecenoyl-ACP <=> ACP + 1-octadec-11-enoyl-sn-glycerol 3-phosphate | cytosol | 2.3.1.15 | - | -
cysteine synthase (Thiosulfate) | H2S2O3 + O-Acetyl-L-serine + trdrd => Acetate + Sulfite + L-Cysteine + trdox | cytosol | 4.2.99.8, 2.5.1.47, 2.5.1.49 | - | -